Fatty acid oxidation in Morganella morganii SC01
Subsystem of AGORA2 Morganella morganii SC01, a genome-scale metabolic model of Morganella morganii SC01, version 2.01. It holds 28 reactions and 19 genes.
Reactions are grouped by the subsystem they have in other AGORA2 strains.

1. acetyl-CoA C-acyltransferase (butanoyl-CoA) (r), EC 2.3.1.16
   Acetyl-CoA + Butanoyl-CoA ⇌ 3-Oxohexanoyl-CoA + CoA  (cytoplasm)
   Genes: C790_RS15195 or C790_RS12720 or C790_RS05445 or C790_RS05445 or WP_004237939.1 or C790_RS12720 or C790_RS15195

2. acetyl-CoA C-acyltransferase (hexanoyl-CoA) (r), EC 2.3.1.16
   Acetyl-CoA + Hexanoyl-CoA (n-C6:0CoA) ⇌ 3-Oxooctanoyl-CoA + CoA  (cytoplasm)
   Genes: C790_RS12720 or C790_RS15195 or C790_RS05445

3. acetyl-CoA C-acyltransferase (octanoyl-CoA) (r), EC 2.3.1.16
   Acetyl-CoA + Octanoyl-CoA (n-C8:0CoA) ⇌ 3-Oxodecanoyl-CoA + CoA  (cytoplasm)
   Genes: C790_RS05445 or C790_RS12720 or C790_RS15195

4. acetyl-CoA C-acyltransferase (decanoyl-CoA) (r), EC 2.3.1.16
   Acetyl-CoA + Decanoyl-CoA (n-C10:0CoA) ⇌ 3-Oxododecanoyl-CoA + CoA  (cytoplasm)
   Genes: C790_RS15195 or C790_RS12720 or C790_RS05445

5. acetyl-CoA C-acyltransferase (dodecanoyl-CoA) (r), EC 2.3.1.16
   Acetyl-CoA + Dodecanoyl-CoA (n-C12:0CoA) ⇌ 3-Oxotetradecanoyl-CoA + CoA  (cytoplasm)
   Genes: C790_RS05445 or C790_RS12720 or C790_RS15195

6. acetyl-CoA C-acyltransferase (tetradecanoyl-CoA) (r), EC 2.3.1.16
   Acetyl-CoA + Tetradecanoyl-CoA (n-C14:0CoA) ⇌ 3-oxopalmitoyl-CoA(4-) + CoA  (cytoplasm)
   Genes: C790_RS12720 or C790_RS15195 or C790_RS05445

7. O-Acylcarnitine acylhydrolase
   H2O + O-Acylcarnitine ⇌ R total + L-Carnitine + H+  (cytoplasm)
   Genes: C790_RS15575 or WP_004241640.1

8. Acylcoa Hydrolase, Cis, Cis-11, 14-Eicosadienoyl Coenzyme A
   cis,cis-11,14-eicosadienoyl-CoA + H2O → CoA + Cis,Cis-11,14-Eicosadienoic Acid + H+  (cytoplasm)
   Genes: C790_RS01225 or WP_004238974.1

9. (13Z,16Z)-Docosadi-13,16-enoyl-CoA hydrolase
   (13Z,16Z)-Docosadi-13,16-enoyl-CoA + H2O ⇌ CoA + 13,16-Docosadienoic acid + 2 H+  (cytoplasm)
   Genes: C790_RS01225 or WP_004238974.1

10. fatty-acyl-ACP hydrolase, EC 3.1.2.21
   H2O + Octanoyl-ACP (n-C8:0ACP) → acyl carrier protein + H+ + octanoate (n-C8:0)  (cytoplasm)
   Genes: C790_RS01225 or WP_004238974.1

11. Acetyl Coenzyme A Acp Transacylase, EC 2.3.1.38
   acyl carrier protein + Acetyl-CoA ⇌ Acetyl-ACP + CoA  (cytoplasm)
   Genes: C790_RS09690 and C790_RS09670

12. fatty-acyl-ACP hydrolase
   Decanoyl-ACP (n-C10:0ACP) + H2O ⇌ acyl carrier protein + caprate + H+  (cytoplasm)
   Genes: C790_RS01225 or WP_004238974.1

13. Malonyl Coenzyme A-Acp Transacylase, EC 2.3.1.85
   acyl carrier protein + Malonyl-CoA ⇌ CoA + Malonyl-[acyl-carrier protein]  (cytoplasm)
   Genes: WP_004240651.1 or C790_RS09685

14. fatty-acid-CoA thioesterase (hexadecanoate), EC 3.1.2.2, 3.1.2.22
   H2O + Palmitoyl-CoA (n-C16:0CoA) → CoA + H+ + Hexadecanoate (n-C16:0)  (cytoplasm)
   Genes: WP_004241619.1

15. fatty-acid-CoA thioesterase (octadecanoate), EC 3.1.2.2
   H2O + Stearoyl-CoA (n-C18:0CoA) → CoA + H+ + octadecanoate (n-C18:0)  (cytoplasm)
   Genes: WP_004241619.1

16. fatty-acid-CoA thioesterase (octadecenoate)
   H2O + Octadecenoyl-CoA (n-C18:1CoA) → CoA + H+ + octadecenoate (n-C18:1)  (cytoplasm)
   Genes: WP_004241619.1

17. (3S)-3-Hydroxyacyl-CoA:NAD+ oxidoreductase
   (S)-3-Hydroxyacyl-CoA + NAD+ ⇌ 3-Oxoacyl-CoA + H+ + NADH  (cytoplasm)
   Genes: C790_RS05450 or C790_RS15200

18. Palmitoyl Coenzyme A Hydrolase, EC 3.1.2.2
   H2O + alpha-Linolenoyl-CoA → CoA + H+ + alpha-linolenate  (cytoplasm)
   Genes: WP_004241619.1

19. Palmitoyl Coenzyme A Hydrolase, EC 3.1.2.2
   H2O + timnodonyl coenzyme A → CoA + H+ + timnodonic acid C20:5, n-3  (cytoplasm)
   Genes: WP_004241619.1

20. Palmitoyl Coenzyme A Hydrolase, EC 3.1.2.2
   clupanodonyl CoA + H2O → clupanodonic acid + CoA + H+  (cytoplasm)
   Genes: C790_RS01225 or WP_004238974.1

21. Palmitoyl Coenzyme A Hydrolase, EC 3.1.2.2
   cervonyl coenzyme A + H2O → CoA + cervonic acid, C22:6 n-3 + H+  (cytoplasm)
   Genes: WP_004241619.1

22. Palmitoyl Coenzyme A Hydrolase, EC 3.1.2.2
   11Z,14Z,17Z-Eicosatrienoyl Coenzyme A + H2O → 11,14,17-Eicosatrienoic acid + CoA + H+  (cytoplasm)
   Genes: C790_RS01225 or WP_004238974.1

23. Palmitoyl Coenzyme A Hydrolase, EC 3.1.2.2
   H2O + linoleic coenzyme A → CoA + H+ + linoleate  (cytoplasm)
   Genes: WP_004241619.1

24. Palmitoyl Coenzyme A Hydrolase, EC 3.1.2.2
   H2O + gamma-linolenoyl-CoA(4-) → CoA + H+ + gamma-linolenate  (cytoplasm)
   Genes: WP_004241619.1

25. Palmitoyl Coenzyme A Hydrolase, EC 3.1.2.2
   dihomo-gamma-linolenyl coenzyme A + H2O → CoA + dihomo-gamma-linolenic acid (n-6) + H+  (cytoplasm)
   Genes: WP_004241619.1

26. Palmitoyl Coenzyme A Hydrolase, EC 3.1.2.2
   arachidonoyl-CoA(4-) + H2O → arachidonate + CoA + H+  (cytoplasm)
   Genes: WP_004241619.1

27. Palmitoyl Coenzyme A Hydrolase, EC 3.1.2.2
   adrenyl coenzyme A + H2O → adrenic acid + CoA + H+  (cytoplasm)
   Genes: WP_004238974.1 or C790_RS01225

28. Palmitoyl-CoA:retinol O-acyltransferase
   O2 + Palmitoyl-CoA (n-C16:0CoA) + All-trans-Retinol → Retinyl Palmitate + CoA + H2O  (cytoplasm)
   Genes: C790_RS01405 or WP_004239858.1 or WP_004236104.1 or C790_RS05600